Reactions with no subsystem in an organism or community that the file does not name (part 1 of 3)
Subsystem of S39_minglc_871_04-11-2021 (andreas-wagner-uzh/community-assembly-2022), a genome-scale metabolic model of an organism or community that the file does not name. It holds 757 reactions.

- H2O + dGMP -> Phosphate + Deoxyguanosine in the periplasm. ijo1366_ECOLI_1233_NTD8pp, no gene assigned.
- O2 + 4 Fe2+ + 4 H+ -> 2 H2O + 4 fe3 in the periplasm. ijo1366_ECOLI_1177_FEROpp, no gene assigned.
- H2O + O2 + peamn -> h2o2 + pacald + nh4 in the periplasm. ijo1366_ECOLI_1274_PEAMNOpp, no gene assigned.
- H2O + gln-L -> glu-L + nh4 in the periplasm. ijo1366_ECOLI_1251_GLUNpp, no gene assigned.
- H2O + dcmp -> Phosphate + dcyt in the periplasm. ijo1366_ECOLI_1232_NTD3pp, no gene assigned.
- H2O + pe180 -> 2agpe180 + H+ + ocdca in the periplasm. ijo1366_ECOLI_1308_PLIPA1E180pp, no gene assigned.
- H2O + glyc2p -> Phosphate + glyc in the periplasm. ijo1366_ECOLI_1252_G2PPpp, no gene assigned.
- 2 pg140 <-> glyc + clpn140 in the periplasm. ijo1366_ECOLI_1169_CLPNS140pp, no gene assigned.
- 2 pg141 <-> glyc + clpn141 in the periplasm. ijo1366_ECOLI_1170_CLPNS141pp, no gene assigned.
- 2 pg180 <-> glyc + clpn180 in the periplasm. ijo1366_ECOLI_1173_CLPNS180pp, no gene assigned.
- 2 pg120 <-> glyc + clpn120 in the periplasm. ijo1366_ECOLI_1168_CLPNS120pp, no gene assigned.
- 2 pg181 <-> glyc + clpn181 in the periplasm. ijo1366_ECOLI_1174_CLPNS181pp, no gene assigned.
- 2 pg161 <-> glyc + clpn161 in the periplasm. ijo1366_ECOLI_1172_CLPNS161pp, no gene assigned.
- 2 pg160 <-> glyc + clpn160 in the periplasm. ijo1366_ECOLI_1171_CLPNS160pp, no gene assigned.
- H2O + clpn160 -> H+ + pa160 + pg160 in the periplasm. ijo1366_ECOLI_1222_CLPNH160pp, no gene assigned.
- H2O + pa160 -> 12dgr160 + Phosphate in the periplasm. ijo1366_ECOLI_1285_PAPA160pp, no gene assigned.
- H2O + pa160 -> 1hdecg3p + H+ + hdca in the periplasm. ijo1366_ECOLI_1286_PLIPA2A160pp, no gene assigned.
- 1hdecg3p + H2O -> H+ + glyc3p + hdca in the periplasm. ijo1366_ECOLI_1196_LPLIPAL1A160pp, no gene assigned.
- H2O + pa160 -> 2hdecg3p + hdca in the periplasm. ijo1366_ECOLI_1287_PLIPA1A160pp, no gene assigned.
- H2O + pg160 -> 1agpg160 + H+ + hdca in the periplasm. ijo1366_ECOLI_1317_PLIPA2G160pp, no gene assigned.
- 1agpg160 + H2O -> H+ + hdca + g3pg in the periplasm. ijo1366_ECOLI_1190_LPLIPAL1G160pp, no gene assigned.
- H2O + g3pg -> H+ + glyc3p + glyc in the periplasm. ijo1366_ECOLI_1245_GPDDA4pp, no gene assigned.
- H2O + pg160 -> 2agpg160 + H+ + hdca in the periplasm. ijo1366_ECOLI_1318_PLIPA1G160pp, no gene assigned.
- 0.000223 2-Demethylmenaquinol 8 [cytosol] + 2.5e-05 [2Fe-2S] iron-sulfur cluster [cytosol] + 0.000248 [4Fe-4S] iron-sulfur cluster [cytosol] + 48.7529 H2O [cytosol] + 54.12 ATP [cytosol] + 0.001787 NAD [cytosol] + 4.5e-05 NADH [cytosol] + 0.000335 NADPH [cytosol] + 0.000112 NADP [cytosol] + 0.000168 CoA [cytosol] + 0.000223 FAD [cytosol] + 0.000223 Pyridoxal phosphate [cytosol] + 0.000223 S-Adenosyl-L-methionine [cytosol] + 0.006388 Fe2+ [cytosol] + 0.000279 Acetyl-CoA [cytosol] + 0.255712 L-Glutamate [cytosol] + 0.000223 Heme [cytosol] + 0.000658 Manganese [cytosol] + 0.595297 Glycine [cytosol] + 0.000324 Zn2+ [cytosol] + 0.499149 L-Alanine [cytosol] + 0.209121 GTP [cytosol] + 0.333448 L-Lysine [cytosol] + 0.234232 L-Aspartate [cytosol] + 0.000223 GSH [cytosol] + 0.004126 Sulfate [cytosol] + 0.28742 L-Arginine [cytosol] + 0.129799 CTP [cytosol] + 0.255712 L-Glutamine [cytosol] + 0.209684 L-Serine [cytosol] + 0.000223 TPP [cytosol] + 0.149336 L-Methionine [cytosol] + 0.140101 UTP [cytosol] + 0.004952 Ca2+ [cytosol] + 0.055234 L-Tryptophan [cytosol] + 0.180021 L-Phenylalanine [cytosol] + 0.133993 L-Tyrosine [cytosol] + 3.1e-05 Malonyl-CoA [cytosol] + 9.8e-05 Succinyl-CoA [cytosol] + 0.088988 L-Cysteine [cytosol] + 0.000223 Tetrahydrofolate [cytosol] + 2e-06 btn [cytosol] + 0.437778 L-Leucine [cytosol] + 0.024805 dATP [cytosol] + 0.03327 Putrescine [cytosol] + 0.092056 L-Histidine [cytosol] + 0.000223 5-10-Methylenetetrahydrofolate [cytosol] + 0.214798 L-Proline [cytosol] + 0.234232 L-Asparagine [cytosol] + 2.4e-05 Co2+ [cytosol] + 0.154187 glycogen [cytosol] + 0.411184 L-Valine [cytosol] + 0.246506 L-Threonine [cytosol] + 0.000223 adocbl [cytosol] + 0.000223 10-Formyltetrahydrofolate [cytosol] + 0.18569 K+ [cytosol] + 0.000223 chor [cytosol] + 0.000223 Riboflavin [cytosol] + 0.025612 dGTP [cytosol] + 0.000307 ni2 [cytosol] + 0.008253 Mg [cytosol] + 0.006744 Spermidine [cytosol] + 0.000223 QH2 [cytosol] + 0.282306 L-Isoleucine [cytosol] + 0.000223 5mthf [cytosol] + 0.025612 dCTP [cytosol] + 0.024805 TTP [cytosol] + 0.004952 cl [cytosol] + 0.000223 Siroheme [cytosol] + 0.012379 NH3 [cytosol] + 5.5e-05 udcpdp [cytosol] + 0.000223 Menaquinol [cytosol] + 7e-06 Molybdate [cytosol] + 0.000116 Bis-molybdopterin guanine dinucleotide [cytosol] + 0.002944 clpn160 [periplasm] + 0.00229 clpn161 [periplasm] + 0.00118 clpn181 [periplasm] + 0.008151 colipa [extracellular space] + 0.000674 cu2 [cytosol] + 0.000223 Enterochelin [cytosol] + 0.007428 fe3 [cytosol] + 0.000223 Heme O C49H56FeN4O5 [cytosol] + 3e-06 Lipoate (protein bound) [cytosol] + 7e-06 Molybdopterin cytosine dinucleotide [cytosol] + 7e-06 Molybdopterin guanine dinucleotide [cytosol] + 0.001345 murein3p3p [periplasm] + 0.000605 murein3px4p [periplasm] + 0.005381 murein4p4p [periplasm] + 0.005448 murein4px4p [periplasm] + 0.000673 murein4px4px4p [periplasm] + 0.012366 Phosphatidylethanolamine (dihexadecanoyl, n-C16:0) [cytosol] + 0.031798 pe160 [periplasm] + 0.009618 Phosphatidylethanolamine (dihexadec-9enoyl, n-C16:1) [cytosol] + 0.024732 pe161 [periplasm] + 0.004957 Phosphatidylethanolamine (dioctadec-11-enoyl, n-C18:1) [cytosol] + 0.012747 pe181 [periplasm] + 0.005707 Phosphatidylglycerol (dihexadecanoyl, n-C16:0) [cytosol] + 0.004892 pg160 [periplasm] + 0.004439 Phosphatidylglycerol (dihexadec-9-enoyl, n-C16:1) [cytosol] + 0.003805 pg161 [periplasm] + 0.002288 Phosphatidylglycerol (dioctadec-11-enoyl, n-C18:1) [cytosol] + 0.001961 pg181 [periplasm] -> 53.95 ADP [cytosol] + 53.9459 Phosphate [cytosol] + 0.749831 PPi [cytosol] + 53.95 H+ [cytosol]. E. coli biomass objective function (iJO1366) - WT - with 53.95 GAM estimate, no gene assigned.
- H2O + clpn161 -> H+ + pa161 + pg161 in the periplasm. ijo1366_ECOLI_1223_CLPNH161pp, no gene assigned.
- H2O + pa161 -> 12dgr161 + Phosphate in the periplasm. ijo1366_ECOLI_1288_PAPA161pp, no gene assigned.
- H2O + pa161 -> 2hdec9eg3p + hdcea in the periplasm. ijo1366_ECOLI_1290_PLIPA1A161pp, no gene assigned.
- H2O + pa161 -> 1hdec9eg3p + H+ + hdcea in the periplasm. ijo1366_ECOLI_1289_PLIPA2A161pp, no gene assigned.
- 1hdec9eg3p + H2O -> H+ + glyc3p + hdcea in the periplasm. ijo1366_ECOLI_1195_LPLIPAL1A161pp, no gene assigned.
- H2O + pg161 -> 2agpg161 + H+ + hdcea in the periplasm. ijo1366_ECOLI_1320_PLIPA1G161pp, no gene assigned.
- H2O + pg161 -> 1agpg161 + H+ + hdcea in the periplasm. ijo1366_ECOLI_1319_PLIPA2G161pp, no gene assigned.
- 1agpg161 + H2O -> H+ + g3pg + hdcea in the periplasm. ijo1366_ECOLI_1191_LPLIPAL1G161pp, no gene assigned.
- H2O + clpn181 -> H+ + pa181 + pg181 in the periplasm. ijo1366_ECOLI_1225_CLPNH181pp, no gene assigned.
- H2O + pa181 -> 12dgr181 + Phosphate in the periplasm. ijo1366_ECOLI_1294_PAPA181pp, no gene assigned.
- H2O + pa181 -> 1odec11eg3p + H+ + ocdcea in the periplasm. ijo1366_ECOLI_1295_PLIPA2A181pp, no gene assigned.
- 1odec11eg3p + H2O -> H+ + glyc3p + ocdcea in the periplasm. ijo1366_ECOLI_1197_LPLIPAL1A181pp, no gene assigned.
- H2O + pa181 -> 2odec11eg3p + ocdcea in the periplasm. ijo1366_ECOLI_1296_PLIPA1A181pp, no gene assigned.
- H2O + pg181 -> 2agpg181 + H+ + ocdcea in the periplasm. ijo1366_ECOLI_1324_PLIPA1G181pp, no gene assigned.
- H2O + pg181 -> 1agpg181 + H+ + ocdcea in the periplasm. ijo1366_ECOLI_1323_PLIPA2G181pp, no gene assigned.
- 1agpg181 + H2O -> H+ + g3pg + ocdcea in the periplasm. ijo1366_ECOLI_1193_LPLIPAL1G181pp, no gene assigned.
- H2O + clpn120 -> H+ + pa120 + pg120 in the periplasm. ijo1366_ECOLI_1219_CLPNH120pp, no gene assigned.
- H2O + pa120 -> 1ddecg3p + H+ + ddca in the periplasm. ijo1366_ECOLI_1277_PLIPA2A120pp, no gene assigned.
- 1ddecg3p + H2O -> H+ + glyc3p + ddca in the periplasm. ijo1366_ECOLI_1194_LPLIPAL1A120pp, no gene assigned.
- H2O + pa120 -> 2ddecg3p + ddca in the periplasm. ijo1366_ECOLI_1278_PLIPA1A120pp, no gene assigned.
- H2O + pa120 -> 12dgr120 + Phosphate in the periplasm. ijo1366_ECOLI_1276_PAPA120pp, no gene assigned.
- H2O + pg120 -> 1agpg120 + H+ + ddca in the periplasm. ijo1366_ECOLI_1311_PLIPA2G120pp, no gene assigned.
- 1agpg120 + H2O -> H+ + ddca + g3pg in the periplasm. ijo1366_ECOLI_1187_LPLIPAL1G120pp, no gene assigned.
- H2O + pg120 -> 2agpg120 + H+ + ddca in the periplasm. ijo1366_ECOLI_1312_PLIPA1G120pp, no gene assigned.
- H2O + clpn180 -> H+ + pa180 + pg180 in the periplasm. ijo1366_ECOLI_1224_CLPNH180pp, no gene assigned.
- H2O + pa180 -> 1odecg3p + H+ + ocdca in the periplasm. ijo1366_ECOLI_1292_PLIPA2A180pp, no gene assigned.
- 1odecg3p + H2O -> H+ + glyc3p + ocdca in the periplasm. ijo1366_ECOLI_1198_LPLIPAL1A180pp, no gene assigned.
- H2O + pa180 -> 2odecg3p + ocdca in the periplasm. ijo1366_ECOLI_1293_PLIPA1A180pp, no gene assigned.
- H2O + pa180 -> 12dgr180 + Phosphate in the periplasm. ijo1366_ECOLI_1291_PAPA180pp, no gene assigned.
- H2O + pg180 -> 2agpg180 + H+ + ocdca in the periplasm. ijo1366_ECOLI_1322_PLIPA1G180pp, no gene assigned.
- H2O + pg180 -> 1agpg180 + H+ + ocdca in the periplasm. ijo1366_ECOLI_1321_PLIPA2G180pp, no gene assigned.
- 1agpg180 + H2O -> H+ + ocdca + g3pg in the periplasm. ijo1366_ECOLI_1192_LPLIPAL1G180pp, no gene assigned.
- H2O + clpn141 -> H+ + pa141 + pg141 in the periplasm. ijo1366_ECOLI_1221_CLPNH141pp, no gene assigned.
- H2O + pa141 -> 12dgr141 + Phosphate in the periplasm. ijo1366_ECOLI_1282_PAPA141pp, no gene assigned.
- H2O + pa141 -> 1tdec7eg3p + H+ + ttdcea in the periplasm. ijo1366_ECOLI_1283_PLIPA2A141pp, no gene assigned.
- 1tdec7eg3p + H2O -> H+ + glyc3p + ttdcea in the periplasm. ijo1366_ECOLI_1199_LPLIPAL1A141pp, no gene assigned.
- H2O + pa141 -> 2tdec7eg3p + ttdcea in the periplasm. ijo1366_ECOLI_1284_PLIPA1A141pp, no gene assigned.
- H2O + pg141 -> 2agpg141 + H+ + ttdcea in the periplasm. ijo1366_ECOLI_1316_PLIPA1G141pp, no gene assigned.
- H2O + pg141 -> 1agpg141 + H+ + ttdcea in the periplasm. ijo1366_ECOLI_1315_PLIPA2G141pp, no gene assigned.
- 1agpg141 + H2O -> H+ + g3pg + ttdcea in the periplasm. ijo1366_ECOLI_1189_LPLIPAL1G141pp, no gene assigned.
- H2O + clpn140 -> H+ + pa140 + pg140 in the periplasm. ijo1366_ECOLI_1220_CLPNH140pp, no gene assigned.
- H2O + pa140 -> 12dgr140 + Phosphate in the periplasm. ijo1366_ECOLI_1279_PAPA140pp, no gene assigned.
- H2O + pa140 -> 2tdecg3p + ttdca in the periplasm. ijo1366_ECOLI_1281_PLIPA1A140pp, no gene assigned.
- H2O + pa140 -> 1tdecg3p + H+ + ttdca in the periplasm. ijo1366_ECOLI_1280_PLIPA2A140pp, no gene assigned.
- 1tdecg3p + H2O -> H+ + glyc3p + ttdca in the periplasm. ijo1366_ECOLI_1200_LPLIPAL1A140pp, no gene assigned.
- H2O + pg140 -> 1agpg140 + H+ + ttdca in the periplasm. ijo1366_ECOLI_1313_PLIPA2G140pp, no gene assigned.
- 1agpg140 + H2O -> H+ + g3pg + ttdca in the periplasm. ijo1366_ECOLI_1188_LPLIPAL1G140pp, no gene assigned.
- H2O + pg140 -> 2agpg140 + H+ + ttdca in the periplasm. ijo1366_ECOLI_1314_PLIPA1G140pp, no gene assigned.
- H2O + O2 + tym -> h2o2 + nh4 + 4hoxpacd in the periplasm. ijo1366_ECOLI_1275_TYROXDApp, no gene assigned.
- H2O + pe180 -> 1agpe180 + H+ + ocdca in the periplasm. ijo1366_ECOLI_1307_PLIPA2E180pp, no gene assigned.
- 1agpe180 + H2O -> H+ + Glycerophosphoethanolamine + ocdca in the periplasm. ijo1366_ECOLI_1185_LPLIPAL1E180pp, no gene assigned.
- H2O + Glycerophosphoethanolamine -> H+ + glyc3p + etha in the periplasm. ijo1366_ECOLI_1244_GPDDA2pp, no gene assigned.
- arg-L + H+ -> co2 + agm in the periplasm. ijo1366_ECOLI_1217_ARGDCpp, no gene assigned.
- H2O + pe140 -> 1agpe140 + H+ + ttdca in the periplasm. ijo1366_ECOLI_1299_PLIPA2E140pp, no gene assigned.
- 1agpe140 + H2O -> H+ + Glycerophosphoethanolamine + ttdca in the periplasm. ijo1366_ECOLI_1181_LPLIPAL1E140pp, no gene assigned.
- H2O + r5p -> Phosphate + rib-D in the periplasm. ijo1366_ECOLI_1334_R5PPpp, no gene assigned.
- H2O + gtp -> Phosphate + gdp + H+ in the periplasm. ijo1366_ECOLI_1255_NTP3pp, no gene assigned.
- h + hdca + lipa -> h2o + halipa in the extracellular space. ijo1366_ECOLI_2083_LIPAHTex, no gene assigned.
- murein5p5p -> ala-D + murein5px4p in the periplasm. ijo1366_ECOLI_1353_MCTP1App, no gene assigned.
- H2O [cytosol] + ATP [cytosol] + NAD [cytosol] + NADP [cytosol] + CoA [cytosol] + FAD [cytosol] + Pyridoxal phosphate [cytosol] + S-Adenosyl-L-methionine [cytosol] + Fe2+ [cytosol] + L-Glutamate [cytosol] + Heme [cytosol] + Manganese [cytosol] + Glycine [cytosol] + Zn2+ [cytosol] + L-Alanine [cytosol] + GTP [cytosol] + L-Lysine [cytosol] + L-Aspartate [cytosol] + Sulfate [cytosol] + L-Arginine [cytosol] + CTP [cytosol] + L-Glutamine [cytosol] + L-Serine [cytosol] + TPP [cytosol] + L-Methionine [cytosol] + UTP [cytosol] + Ca2+ [cytosol] + L-Tryptophan [cytosol] + L-Phenylalanine [cytosol] + L-Tyrosine [cytosol] + L-Cysteine [cytosol] + Tetrahydrofolate [cytosol] + C00115 [cytosol] + L-Leucine [cytosol] + dATP [cytosol] + L-Histidine [cytosol] + 5-10-Methylenetetrahydrofolate [cytosol] + L-Proline [cytosol] + L-Asparagine [cytosol] + Co2+ [cytosol] + L-Valine [cytosol] + L-Threonine [cytosol] + 10-Formyltetrahydrofolate [cytosol] + K+ [cytosol] + Riboflavin [cytosol] + dGTP [cytosol] + Mg [cytosol] + L-Isoleucine [cytosol] + dCTP [cytosol] + TTP [cytosol] + Siroheme [cytosol] + NH3 [cytosol] + C03543 [cytosol] + 2-Octaprenyl-6-hydroxyphenol [cytosol] + kdo2-lipid iva [extracellular space] + Molybdate [cytosol] + cu2 [cytosol] + fe3 [cytosol] + murein5px4p [periplasm] + Phosphatidylethanolamine (dihexadecanoyl, n-C16:0) [cytosol] + pe160 [periplasm] + Phosphatidylethanolamine (dihexadec-9enoyl, n-C16:1) [cytosol] + pe161 [periplasm] -> ADP [cytosol] + Phosphate [cytosol] + PPi [cytosol] + H+ [cytosol]. ECOLI_1_Biomass, no gene assigned.
- H2O + murein5px4p -> alaala + murein3px4p in the periplasm. ijo1366_ECOLI_1271_MLDCP1App, no gene assigned.
- H2O + murein3px4p -> murein4p3p in the periplasm. ijo1366_ECOLI_1259_MDDEP2pp, no gene assigned.
- murein4p3p -> anhgm3p + anhgm4p in the periplasm. ijo1366_ECOLI_1350_MLTGY2pp, no gene assigned.
- H2O + anhgm3p -> LalaDgluMdap + anhgm in the periplasm. ijo1366_ECOLI_1214_AGM3PApp, no gene assigned.
- H2O + anhgm4p -> LalaDgluMdapDala + anhgm in the periplasm. ijo1366_ECOLI_1216_AGM4PApp, no gene assigned.
- H2O + LalaDgluMdapDala -> ala-D + LalaDgluMdap in the periplasm. ijo1366_ECOLI_1346_4PCPpp, no gene assigned.
- H2O + anhgm4p -> ala-D + anhgm3p in the periplasm. ijo1366_ECOLI_1215_AGM4PCPpp, no gene assigned.
- H2O + murein4p3p -> ala-D + murein3p3p in the periplasm. ijo1366_ECOLI_1260_MLDCP2Bpp, no gene assigned.
- murein3p3p -> 2 anhgm3p in the periplasm. ijo1366_ECOLI_1349_MLTGY3pp, no gene assigned.
- H2O + murein5px4p -> murein5p4p in the periplasm. ijo1366_ECOLI_1272_MDDEP3pp, no gene assigned.
- H2O + murein5p4p -> ala-D + murein4p4p in the periplasm. ijo1366_ECOLI_1265_MDDCP4pp, no gene assigned.
- murein4p4p -> 2 anhgm4p in the periplasm. ijo1366_ECOLI_1351_MLTGY1pp, no gene assigned.
- H2O + murein4p4p -> ala-D + murein4p3p in the periplasm. ijo1366_ECOLI_1261_MLDCP1Bpp, no gene assigned.
- H2O + murein5px4p -> ala-D + murein4px4p in the periplasm. ijo1366_ECOLI_1270_MDDCP1pp, no gene assigned.
- H2O + murein4px4p -> murein4p4p in the periplasm. ijo1366_ECOLI_1262_MDDEP1pp, no gene assigned.
- 2.6e-05 [2Fe-2S] iron-sulfur cluster [cytosol] + 0.00026 [4Fe-4S] iron-sulfur cluster [cytosol] + 48.6015 H2O [cytosol] + 54.1248 ATP [cytosol] + 0.001831 NAD [cytosol] + 0.000447 NADP [cytosol] + 0.000576 CoA [cytosol] + 0.000223 FAD [cytosol] + 0.000223 Pyridoxal phosphate [cytosol] + 0.000223 S-Adenosyl-L-methionine [cytosol] + 0.006715 Fe2+ [cytosol] + 0.26316 L-Glutamate [cytosol] + 0.000223 Heme [cytosol] + 0.000691 Manganese [cytosol] + 0.612638 Glycine [cytosol] + 0.000341 Zn2+ [cytosol] + 0.513689 L-Alanine [cytosol] + 0.215096 GTP [cytosol] + 0.343161 L-Lysine [cytosol] + 0.241055 L-Aspartate [cytosol] + 0.004338 Sulfate [cytosol] + 0.295792 L-Arginine [cytosol] + 0.133508 CTP [cytosol] + 0.26316 L-Glutamine [cytosol] + 0.215792 L-Serine [cytosol] + 0.000223 TPP [cytosol] + 0.153686 L-Methionine [cytosol] + 0.144104 UTP [cytosol] + 0.005205 Ca2+ [cytosol] + 0.056843 L-Tryptophan [cytosol] + 0.185265 L-Phenylalanine [cytosol] + 0.137896 L-Tyrosine [cytosol] + 0.09158 L-Cysteine [cytosol] + 0.000223 Tetrahydrofolate [cytosol] + 2e-06 btn [cytosol] + 0.450531 L-Leucine [cytosol] + 0.026166 dATP [cytosol] + 0.094738 L-Histidine [cytosol] + 0.000223 5-10-Methylenetetrahydrofolate [cytosol] + 0.221055 L-Proline [cytosol] + 0.241055 L-Asparagine [cytosol] + 2.5e-05 Co2+ [cytosol] + 0.423162 L-Valine [cytosol] + 0.253687 L-Threonine [cytosol] + 0.000223 10-Formyltetrahydrofolate [cytosol] + 0.195193 K+ [cytosol] + 0.000223 Riboflavin [cytosol] + 0.027017 dGTP [cytosol] + 0.000323 ni2 [cytosol] + 0.008675 Mg [cytosol] + 0.290529 L-Isoleucine [cytosol] + 0.027017 dCTP [cytosol] + 0.026166 TTP [cytosol] + 0.005205 cl [cytosol] + 0.000223 Siroheme [cytosol] + 0.013013 NH3 [cytosol] + 5.5e-05 udcpdp [cytosol] + 0.000223 2-Octaprenyl-6-hydroxyphenol [cytosol] + 0.019456 kdo2-lipid iva [extracellular space] + 7e-06 Molybdate [cytosol] + 0.000122 Bis-molybdopterin guanine dinucleotide [cytosol] + 0.000709 cu2 [cytosol] + 0.007808 fe3 [cytosol] + 0.013894 murein5px4p [periplasm] + 0.017868 Phosphatidylethanolamine (dihexadecanoyl, n-C16:0) [cytosol] + 0.045946 pe160 [periplasm] + 0.054154 Phosphatidylethanolamine (dihexadec-9enoyl, n-C16:1) [cytosol] + 0.02106 pe161 [periplasm] -> 53.95 ADP [cytosol] + 53.9457 Phosphate [cytosol] + 0.773903 PPi [cytosol] + 53.95 H+ [cytosol]. E. coli biomass objective function (iJO1366) - core - with 53.95 GAM estimate, no gene assigned.
- H2O + dump -> Phosphate + duri in the periplasm. ijo1366_ECOLI_1239_NTD1pp, no gene assigned.
- 14glucan -> malthx in the periplasm. ijo1366_ECOLI_1179_AAMYLpp, no gene assigned.
- H2O + pe120 -> 2agpe120 + H+ + ddca in the periplasm. ijo1366_ECOLI_1298_PLIPA1E120pp, no gene assigned.
- fe3 + fe3hox-un -> fe3hox in the extracellular space. ECOLI_2080_FE3HOXexs, no gene assigned.
- H2O + 23cgmp -> H+ + 3gmp in the periplasm. ijo1366_ECOLI_1203_23PDE9pp, no gene assigned.
- H2O + 3gmp -> Phosphate + gsn in the periplasm. ijo1366_ECOLI_1207_3NTD9pp, no gene assigned.
- H2O + tyrp -> Phosphate + tyr-L in the periplasm. ijo1366_ECOLI_1337_TYRPpp, no gene assigned.
- H2O + g3pi -> H+ + glyc3p + inost in the periplasm. ijo1366_ECOLI_1246_GPDDA5pp, no gene assigned.
- H2O + asn-L -> asp-L + nh4 in the periplasm. ijo1366_ECOLI_1218_ASNNpp, no gene assigned.
- H2O + O2 + dopa -> h2o2 + nh4 + 34dhpac in the periplasm. ijo1366_ECOLI_1235_42A12BOOXpp, no gene assigned.
- H2O + gmp -> Phosphate + gsn in the periplasm. ijo1366_ECOLI_1253_NTD9pp, no gene assigned.
- H2O + 23ccmp -> H+ + 3cmp in the periplasm. ijo1366_ECOLI_1202_23PDE4pp, no gene assigned.
- H2O + 3cmp -> Phosphate + cytd in the periplasm. ijo1366_ECOLI_1206_3NTD4pp, no gene assigned.
- H2O + amp -> Phosphate + adn in the periplasm. ijo1366_ECOLI_1213_NTD7pp, no gene assigned.
- cpgn-un + fe3 -> cpgn in the extracellular space. ijo1366_ECOLI_2078_CPGNexs, no gene assigned.
- H2O + pe160 -> 1agpe160 + H+ + hdca in the periplasm. ijo1366_ECOLI_1303_PLIPA2E160pp, no gene assigned.
- 1agpe160 + H2O -> H+ + hdca + Glycerophosphoethanolamine in the periplasm. ijo1366_ECOLI_1183_LPLIPAL1E160pp, no gene assigned.
- H2O + udpacgal -> 2 H+ + ump + acgal1p in the periplasm. ijo1366_ECOLI_1340_UACGALPpp, no gene assigned.
- H2O + ump -> Phosphate + uri in the periplasm. ijo1366_ECOLI_1344_NTD2pp, no gene assigned.
- H2O + acgal1p -> Phosphate + acgal in the periplasm. ijo1366_ECOLI_1209_ACGAL1PPpp, no gene assigned.
- H2O + murein5p5p -> alaala + murein5p3p in the periplasm. ijo1366_ECOLI_1267_MLDCP2App, no gene assigned.
- H2O + murein5p3p -> ala-D + murein4p3p in the periplasm. ijo1366_ECOLI_1264_MDDCP5pp, no gene assigned.
- lipa + pe181 -> 12dgr181 + enlipa in the periplasm. ijo1366_ECOLI_1348_PETNT181pp, no gene assigned.
- H2O + 23cump -> H+ + 3ump in the periplasm. ijo1366_ECOLI_1204_23PDE2pp, no gene assigned.
- H2O + 3ump -> Phosphate + uri in the periplasm. ijo1366_ECOLI_1208_3NTD2pp, no gene assigned.
- H2O + gthrd -> glu-L + cgly in the periplasm. ijo1366_ECOLI_1254_GTHRDHpp, no gene assigned.
- O2 + 4 H+ + 4 cu -> 2 H2O + 4 cu2 in the periplasm. ijo1366_ECOLI_1176_CU1Opp, no gene assigned.
- H2O + murein5p5p -> ala-D + murein5p4p in the periplasm. ijo1366_ECOLI_1266_MDDCP3pp, no gene assigned.
- H2O + thrp -> Phosphate + thr-L in the periplasm. ijo1366_ECOLI_1335_PTHRpp, no gene assigned.
- H2O + dimp -> Phosphate + din in the periplasm. ijo1366_ECOLI_1234_NTD12pp, no gene assigned.
- H2O + g3ps -> ser-L + H+ + glyc3p in the periplasm. ijo1366_ECOLI_1247_GPDDA3pp, no gene assigned.
- enter + fe3 -> feenter in the extracellular space. ijo1366_ECOLI_2079_FEENTERexs, no gene assigned.
- murein5p5p5p -> 2 ala-D + murein5px4px4p in the periplasm. ijo1366_ECOLI_1355_MCTP2App, no gene assigned.
- H2O + murein5px4px4p -> ala-D + murein4px4px4p in the periplasm. ijo1366_ECOLI_1273_MDDCP2pp, no gene assigned.
- H2O + murein4px4px4p -> murein4px4p4p in the periplasm. ijo1366_ECOLI_1263_MDDEP4pp, no gene assigned.
- murein4px4p4p -> anhgm4p + murein4px4p in the periplasm. ijo1366_ECOLI_1352_MLTGY4pp, no gene assigned.
- H2O + pe161 -> 2agpe161 + H+ + hdcea in the periplasm. ijo1366_ECOLI_1306_PLIPA1E161pp, no gene assigned.
- H2O + cmp -> Phosphate + cytd in the periplasm. ijo1366_ECOLI_1226_NTD4pp, no gene assigned.
- H2O + pe181 -> 2agpe181 + H+ + ocdcea in the periplasm. ijo1366_ECOLI_1310_PLIPA1E181pp, no gene assigned.
- H2O + pe161 -> 1agpe161 + H+ + hdcea in the periplasm. ijo1366_ECOLI_1305_PLIPA2E161pp, no gene assigned.
- 1agpe161 + H2O -> H+ + Glycerophosphoethanolamine + hdcea in the periplasm. ijo1366_ECOLI_1184_LPLIPAL1E161pp, no gene assigned.
- 6 H2O + minohp -> 6 Phosphate + inost in the periplasm. ijo1366_ECOLI_1178_PHYTSpp, no gene assigned.
- H2O + LACT -> glc-D + gal in the periplasm. ijo1366_ECOLI_1257_LACZpp, no gene assigned.
- colipa + uLa4n -> udcpp + acolipa in the periplasm. ijo1366_ECOLI_1229_LA4NTpp, no gene assigned.
- H2O + g3pc -> H+ + glyc3p + chol in the periplasm. ijo1366_ECOLI_1243_GPDDA1pp, no gene assigned.
- H2O + udpgal -> 2 H+ + ump + gal1p in the periplasm. ijo1366_ECOLI_1342_UDPGALPpp, no gene assigned.
- H2O + gal1p -> Phosphate + gal in the periplasm. ijo1366_ECOLI_1249_GAL1PPpp, no gene assigned.
- H2O + pgp180 -> Phosphate + pg180 in the periplasm. ijo1366_ECOLI_1330_PGPP180pp, no gene assigned.
- H2O + pe120 -> 1agpe120 + H+ + ddca in the periplasm. ijo1366_ECOLI_1297_PLIPA2E120pp, no gene assigned.
- 1agpe120 + H2O -> H+ + Glycerophosphoethanolamine + ddca in the periplasm. ijo1366_ECOLI_1180_LPLIPAL1E120pp, no gene assigned.
- gal-bD -> gal in the periplasm. ijo1366_ECOLI_1248_GALM2pp, no gene assigned.
- H2O + pe140 -> 2agpe140 + H+ + ttdca in the periplasm. ijo1366_ECOLI_1300_PLIPA1E140pp, no gene assigned.
- H2O + udpg -> 2 H+ + g1p + ump in the periplasm. ijo1366_ECOLI_1341_UDPGPpp, no gene assigned.
- H2O + g1p -> Phosphate + glc-D in the periplasm. ijo1366_ECOLI_1242_G1PPpp, no gene assigned.
- H2O + udpglcur -> 2 H+ + ump + glcur1p in the periplasm. ijo1366_ECOLI_1343_UGLCURPpp, no gene assigned.
- H2O + glcur1p -> Phosphate + glcur in the periplasm. ijo1366_ECOLI_1250_GUR1PPpp, no gene assigned.
- H2O + pe141 -> 1agpe141 + H+ + ttdcea in the periplasm. ijo1366_ECOLI_1301_PLIPA2E141pp, no gene assigned.
- 1agpe141 + H2O -> H+ + Glycerophosphoethanolamine + ttdcea in the periplasm. ijo1366_ECOLI_1182_LPLIPAL1E141pp, no gene assigned.
- h + hdca + colipa -> h2o + hacolipa in the extracellular space. ijo1366_ECOLI_2077_LIPAHT2ex, no gene assigned.
- H2O + dAMP -> Phosphate + dad-2 in the periplasm. ijo1366_ECOLI_1231_NTD6pp, no gene assigned.
- murein5p5p -> alaala + murein5px3p in the periplasm. ijo1366_ECOLI_1354_MCTP1Bpp, no gene assigned.
- H2O + murein5px3p -> alaala + murein3px3p in the periplasm. ijo1366_ECOLI_1268_MLDCP3App, no gene assigned.
- H2O + murein3px3p -> murein3p3p in the periplasm. ijo1366_ECOLI_1258_MLDEP1pp, no gene assigned.
- H2O + murein5px3p -> murein5p3p in the periplasm. ijo1366_ECOLI_1269_MLDEP2pp, no gene assigned.
- fe3 + fecrm-un -> fecrm in the extracellular space. ECOLI_2081_FECRMexs, no gene assigned.
- H2O + pgp181 -> Phosphate + pg181 in the periplasm. ijo1366_ECOLI_1331_PGPP181pp, no gene assigned.
- H2O + dtmp -> Phosphate + thymd in the periplasm. ijo1366_ECOLI_1238_NTD5pp, no gene assigned.
- 2 unagamuf -> H+ + C03543 + eca2und in the periplasm. ECOLI_1175_ECAP1pp, no gene assigned.
- H2O + C03543 -> Phosphate + H+ + udcpp in the periplasm. ECOLI_1339_UDCPDPpp, no gene assigned.
- eca2und + unagamuf -> H+ + C03543 + eca3und in the periplasm. ECOLI_1240_ECAP2pp, no gene assigned.
- eca3und + unagamuf -> H+ + C03543 + eca4und in the periplasm. ECOLI_1241_ECAP3pp, no gene assigned.
- colipa + eca4und -> H+ + C03543 + eca4colipa in the periplasm. ECOLI_1227_ECA4OALpp, no gene assigned.
- colipa + eca4und -> H+ + eca4colipa + Undecaprenyl diphosphate; C04574 in the periplasm. Enterobacterial common antigen (x4) O-antigen ligase (periplasm), no gene assigned.
- colipa + Undecaprenyl diphosphate; C04574 -> udcpp + Core oligosaccharide lipid A diphosphate in the periplasm. Lipid A core kinase (periplasm), no gene assigned.
- H2O + Undecaprenyl diphosphate; C04574 -> Phosphate + H+ + udcpp in the periplasm. Undecaprenyl-diphosphatase (periplasm), no gene assigned.
- eca3und + unagamuf -> H+ + eca4und + Undecaprenyl diphosphate; C04574 in the periplasm. Enterobacterial common antigen polymerase (periplasm), no gene assigned.
- eca2und + unagamuf -> H+ + eca3und + Undecaprenyl diphosphate; C04574 in the periplasm. Enterobacterial common antigen polymerase (periplasm), no gene assigned.
- H2O + pgp120 -> Phosphate + pg120 in the periplasm. ijo1366_ECOLI_1325_PGPP120pp, no gene assigned.
- H2O + pe181 -> 1agpe181 + H+ + ocdcea in the periplasm. ijo1366_ECOLI_1309_PLIPA2E181pp, no gene assigned.
- 1agpe181 + H2O -> H+ + Glycerophosphoethanolamine + ocdcea in the periplasm. ijo1366_ECOLI_1186_LPLIPAL1E181pp, no gene assigned.
- H2O + pe141 -> 2agpe141 + H+ + ttdcea in the periplasm. ijo1366_ECOLI_1302_PLIPA1E141pp, no gene assigned.
- H2O + uacgam -> 2 H+ + ump + acgam1p in the periplasm. ijo1366_ECOLI_1338_UACGAMPpp, no gene assigned.
- H2O + acgam1p -> Phosphate + acgam in the periplasm. ijo1366_ECOLI_1210_ACGAM1PPpp, no gene assigned.
- H2O + tre -> 2 glc-D in the periplasm. ijo1366_ECOLI_1336_TREHpp, no gene assigned.
- H2O + pgp161 -> Phosphate + pg161 in the periplasm. ijo1366_ECOLI_1329_PGPP161pp, no gene assigned.
- H2O + 23camp -> H+ + 3amp in the periplasm. ijo1366_ECOLI_1201_23PDE7pp, no gene assigned.
- H2O + 3amp -> Phosphate + adn in the periplasm. ijo1366_ECOLI_1205_3NTD7pp, no gene assigned.
- H2O + imp -> Phosphate + ins in the periplasm. ijo1366_ECOLI_1256_NTD11pp, no gene assigned.
- H2O + pgp140 -> Phosphate + pg140 in the periplasm. ijo1366_ECOLI_1326_PGPP140pp, no gene assigned.
- H2O + pgp160 -> Phosphate + pg160 in the periplasm. ijo1366_ECOLI_1328_PGPP160pp, no gene assigned.
- H2O + ppt -> Phosphate + h2 in the periplasm. ijo1366_ECOLI_1332_PPTHpp, no gene assigned.
- arbtn + fe3 -> arbtn in the extracellular space. ECOLI_2076_ARBTNexs, no gene assigned.
- H2O + pser-L -> Phosphate + ser-L in the periplasm. ijo1366_ECOLI_1333_PSP_Lpp, no gene assigned.
- H2O + pe160 -> 2agpe160 + H+ + hdca in the periplasm. ijo1366_ECOLI_1304_PLIPA1E160pp, no gene assigned.
- tsul + cyan -> H+ + so3 + tcynt in the periplasm. ijo1366_ECOLI_1230_CYANSTpp, no gene assigned.
- H2O + pgp141 -> Phosphate + pg141 in the periplasm. ijo1366_ECOLI_1327_PGPP141pp, no gene assigned.
- lipa + pe161 -> 12dgr161 + enlipa in the periplasm. ijo1366_ECOLI_1347_PETNT161pp, no gene assigned.
- fe3 + feoxam-un -> feoxam in the extracellular space. ECOLI_2082_FEOXAMexs, no gene assigned.
- H2O + xmp -> Phosphate + xtsn in the periplasm. ijo1366_ECOLI_1345_NTD10pp, no gene assigned.
- arbtn + fe3 -> Aerobactin in the extracellular space. Aerobactin Fe-loading reaction (spontaneous), no gene assigned.
- 2 unagamuf -> H+ + eca2und + Undecaprenyl diphosphate; C04574 in the periplasm. Enterobacterial common antigen polymerase (periplasm), no gene assigned.
- fe3 + fe3hox-un -> fe3hox in the extracellular space. Fe(III) hydroxamate Fe-loading reaction (spontaneaous), no gene assigned.
- fe3 + fecrm-un -> fecrm in the extracellular space. Ferrichrome Fe(III)-loading reaction (spontaneous), no gene assigned.
- fe3 + feoxam-un -> feoxam in the extracellular space. Ferroxamine Fe3-loading reaction (spontaneous), no gene assigned.
- NADPH + O2 + H+ + 5-Cholestene <-> H2O + NADP + 5,6beta-Epoxy-5beta-cholestane in the cytosol. rxn03277, no gene assigned.
- H2O + 5,6beta-Epoxy-5beta-cholestane <-> 5alpha-Cholestan-5alpha,6beta-diol in the cytosol. rxn11622, no gene assigned.
- ATP + all-D -> ADP + H+ + all6p in the cytosol. ijo1366_ECOLI_388_ALLK, no gene assigned.
- L-Serine + CDP-1,2-ditetradecanoylglycerol -> CMP + H+ + Phosphatidylserine (ditetradecanoyl, n-C14:0) in the cytosol. ijo1366_ECOLI_613_PSSA140, no gene assigned.
- H2O + cis-2-Methylaconitate <-> micit in the cytosol. 2-methylisocitrate dehydratase, no gene assigned.
- H2O + acgam6p -> Acetate + gam6p in the cytosol. ijo1366_ECOLI_315_AGDC, no gene assigned.
- ATP + Acetate <-> ADP + actp in the cytosol. ijo1366_ECOLI_286_ACKr, no gene assigned.
- Acetyl-CoA + Citrate <-> Acetate + (3S)-Citryl-CoA in the cytosol. Acetyl-CoA:citrate CoA-transferase, no gene assigned.
- H2O + n8aspmd <-> Acetate + Spermidine in the cytosol. N8-acetylspermidine amidohydrolase, no gene assigned.
- H2O + N-Acetyl-4-O-acetylneuraminate <-> Acetate + acnam in the cytosol. N-Acetyl-4-O-acetylneuraminate 4-O-acetylhydrolase, no gene assigned.
- Acetyl-CoA + Citramalate <-> Acetate + L-Citramalyl-CoA in the cytosol. Acetyl-CoA:citramalate CoA-transferase, no gene assigned.
- ATP + CoA + Acetate -> PPi + AMP + Acetyl-CoA in the cytosol. ijo1366_ECOLI_285_ACS, no gene assigned.
- Acetyl-CoA + ACP <-> CoA + Acetyl-ACP in the cytosol. ijo1366_ECOLI_326_ACOATA, no gene assigned.
- H+ + Malonyl-acyl-carrierprotein- + Acetyl-ACP -> CO2 + ACP + actACP in the cytosol. ijo1366_ECOLI_288_KAS14, no gene assigned.
- ATP + ACP + Octadecenoate (n-C18:1) -> PPi + AMP + Cis-octadec-11-enoyl-[acyl-carrier protein] (n-C18:1) in the cytosol. ijo1366_ECOLI_332_AACPS5, no gene assigned.
- Glycerol-3-phosphate + Cis-octadec-11-enoyl-[acyl-carrier protein] (n-C18:1) -> 1-octadec-11-enoyl-sn-glycerol 3-phosphate + ACP in the cytosol. ijo1366_ECOLI_841_G3PAT181, no gene assigned.
- ATP + ACP + ddca -> PPi + AMP + ddcaACP in the cytosol. ijo1366_ECOLI_328_AACPS7, no gene assigned.
- H2O + ddcaACP -> H+ + ACP + ddca in the cytosol. ijo1366_ECOLI_678_FA120ACPHi, no gene assigned.
- Malonyl-CoA + ACP <-> CoA + Malonyl-acyl-carrierprotein- in the cytosol. ijo1366_ECOLI_336_MCOATA, no gene assigned.
- H+ + Malonyl-acyl-carrierprotein- + ocACP -> CO2 + ACP + 3-oxodecanoyl-acp in the cytosol. ijo1366_ECOLI_882_3OAS100, no gene assigned.
- ATP + ACP + octa -> PPi + AMP + ocACP in the cytosol. ijo1366_ECOLI_333_AACPS9, no gene assigned.
- uacgam + 3hmrsACP <-> ACP + u3aga in the cytosol. ijo1366_ECOLI_206_UAGAAT, no gene assigned.
- H2O + u3aga -> Acetate + u3hga in the cytosol. ijo1366_ECOLI_1030_UHGADA, no gene assigned.
- 3hmrsACP + u3hga -> H+ + ACP + u23ga in the cytosol. ijo1366_ECOLI_205_U23GAAT, no gene assigned.
- H2O + u23ga -> 2 H+ + ump + lipidX in the cytosol. ijo1366_ECOLI_1029_USHD, no gene assigned.
- ATP + ump <-> ADP + udp in the cytosol. ijo1366_ECOLI_571_UMPK, no gene assigned.
- u23ga + lipidX -> udp + H+ + lipidAds in the cytosol. ijo1366_ECOLI_1074_LPADSS, no gene assigned.
- ATP + lipidAds -> ADP + H+ + 2,3,2'3'-Tetrakis(beta-hydroxymyristoyl)-D-glucosaminyl-1,6-beta-D-glucosamine 1,4'-bisphosphate in the cytosol. ijo1366_ECOLI_537_TDSK, no gene assigned.
- ckdo + 2,3,2'3'-Tetrakis(beta-hydroxymyristoyl)-D-glucosaminyl-1,6-beta-D-glucosamine 1,4'-bisphosphate -> CMP + H+ + kdolipid4 in the cytosol. ijo1366_ECOLI_627_MOAT, no gene assigned.